One subsystem of AGORA2 Staphylococcus aureus M0450, a genome-scale metabolic model of Staphylococcus aureus M0450, version 2.01: 10 reactions and 9 genes.

1. 5aizc decarboxylase, EC 4.1.1.21
   5-amino-1-(5-phospho-D-ribosyl)imidazole-4-carboxylate + proton → 5-amino-1-(5-phospho-D-ribosyl)imidazole + Carbon dioxide  (cytosol)
   Genes: (U13_RS09105 and U13_RS09110) or U13_RS09110 or U13_RS09105
   MetaNetX MNXR81638

2. adenosine hydrolase, EC 3.2.2.8
   Adenosine + Water → Adenine + D-ribose  (cytosol)
   Genes: U13_RS05035
   MetaNetX MNXR68287

3. Purine-Nucleoside Phosphorylase (Deoxyadenosine), EC 2.4.2.1
   2-deoxyadenosine + hydrogenphosphate ⇌ 2-Deoxy-D-ribose 1-phosphate + Adenine  (cytosol)
   Genes: U13_RS14475 or U13_RS04510
   Rhea 27745; KEGG R02557; MetaNetX MNXR103344

4. Purine-Nucleoside Phosphorylase (Deoxyguanosine), EC 2.4.2.1, 2.4.2.4
   Deoxyguanosine + hydrogenphosphate ⇌ 2-Deoxy-D-ribose 1-phosphate + Guanine  (cytosol)
   Genes: U13_RS14475 or U13_RS04510
   Rhea 27741; KEGG R01969; MetaNetX MNXR103346

5. Purine-Nucleoside Phosphorylase (Deoxyinosine), EC 2.4.2.1, 2.4.2.4
   Deoxyinosine + hydrogenphosphate ⇌ 2-Deoxy-D-ribose 1-phosphate + Hypoxanthine  (cytosol)
   Genes: U13_RS14475 or U13_RS04510
   Rhea 27753; KEGG R02748; MetaNetX MNXR103348

6. Purine-Nucleoside Phosphorylase (Inosine), EC 2.4.2.1, 2.4.2.15
   Inosine + hydrogenphosphate ⇌ Hypoxanthine + alpha-D-Ribose 1-phosphate  (cytosol)
   Genes: U13_RS14475 or U13_RS04510
   Rhea 27649; KEGG R01863; MetaNetX MNXR103347

7. Purine-Nucleoside Phosphorylase (Guanosine), EC 2.4.2.1, 2.4.2.15
   Guanosine + hydrogenphosphate ⇌ Guanine + alpha-D-Ribose 1-phosphate  (cytosol)
   Genes: U13_RS04510 or U13_RS14475
   Rhea 13236; KEGG R02147; MetaNetX MNXR103345

8. 5-Nucleotidase (IMP), EC 3.1.3.5, 3.1.3.99
   Water + IMP → Inosine + hydrogenphosphate  (cytosol)
   Genes: U13_RS17435
   Rhea 27721; KEGG R01126; MetaNetX MNXR102030

9. xanthine phosphoribosyltransferase, EC 2.4.2.22, 2.4.2.8
   5-Phospho-alpha-D-ribose 1-diphosphate + Xanthine → Diphosphate + Xanthosine 5-phosphate  (cytosol)
   Genes: 1157030.3.323.peg
   KEGG R02142; MetaNetX MNXR105243

10. Xanthine phosphoribosyltransferase, reversible, EC 2.4.2.22, 2.4.2.8
   Diphosphate + Xanthosine 5-phosphate ⇌ 5-Phospho-alpha-D-ribose 1-diphosphate + Xanthine  (cytosol)
   Genes: U13_RS06205 or U13_RS05715
   MetaNetX MNXR70076

Subsystem: Purine catabolism